One subsystem of KBase model GCF_000215975.1, a genome-scale metabolic model of Thermodesulfobacterium geofontis OPF15: 21 reactions and 10 genes.
The model file names no subsystems; reactions are grouped by the subsystem or pathway that their identifiers have in BiGG, VMH, KEGG or MetaCyc, so a group may be only a fragment of its pathway.

1. biotin-carboxyl-carrier-protein:carbon-dioxide ligase (ADP-forming), EC 6.3.4.14
   ATP + H2CO3 + Holo-[carboxylase] ⇌ ADP + Phosphate + H+ + Carboxybiotin-carboxyl-carrier protein  (cytosol)
   Genes: TOPB45_RS03700 and TOPB45_RS06570 and TOPB45_RS02445

2. [Acyl-carrier-protein] acetyltransferase
   CoA + H+ + hexadecanoyl-acp ⇌ Palmitoyl-CoA + ACP  (cytosol)
   Genes: TOPB45_RS03510

3. Malonyl-CoA:[acyl-carrier-protein] S-malonyltransferase, EC 2.3.1.39, 2.3.1.85, 2.3.1.86
   H+ + Malonyl-CoA + ACP ⇌ CoA + Malonyl-acyl-carrierprotein-  (cytosol)
   Genes: TOPB45_RS03510

4. butyryl-[acyl-carrier protein]:malonyl-[acyl-carrier-protein] C-acyltransferase (decarboxylating), EC 2.3.1.179, 2.3.1.180, 2.3.1.41
   Butyryl-ACP + Malonyl-acyl-carrierprotein- → CO2 + 3-Oxohexanoyl-[acp] + ACP  (cytosol)
   Genes: TOPB45_RS00435 and TOPB45_RS06705 and TOPB45_RS00080

5. (3R)-3-Hydroxyhexanoyl-[acyl-carrier-protein]:NADP+ oxidoreductase, EC 1.1.1.100, 2.3.1.85, 2.3.1.86
   NADP + D-3-Hydroxyhexanoyl-[acp] ⇌ NADPH + 3-Oxohexanoyl-[acp]  (cytosol)
   Genes: TOPB45_RS08205

6. acetyl-CoA:[acyl-carrier-protein] S-acetyltransferase, EC 2.3.1.179, 2.3.1.180, 2.3.1.38
   Acetyl-CoA + ACP ⇌ CoA + Acetyl-ACP  (cytosol)
   Genes: TOPB45_RS00435 and TOPB45_RS06705 and TOPB45_RS00080

7. Acyl-[acyl-carrier-protein]:malonyl-[acyl-carrier-protein] C-acyltransferase (decarboxylating), EC 2.3.1.179, 2.3.1.180, 2.3.1.41
   Malonyl-acyl-carrierprotein- + Acetyl-ACP → CO2 + Acetoacetyl-ACP + ACP  (cytosol)
   Genes: TOPB45_RS00435 and TOPB45_RS06705 and TOPB45_RS00080

8. (3R)-3-Hydroxybutanoyl-[acyl-carrier protein]:NADP+ oxidoreductase, EC 1.1.1.100, 2.3.1.85, 2.3.1.86
   NADP + (R)-3-Hydroxybutanoyl-[acyl-carrier protein] ⇌ NADPH + Acetoacetyl-ACP  (cytosol)
   Genes: TOPB45_RS08205

9. fatty-acyl-ACP synthase (n-C14:0ACP), mitochondrial
   H2O + 2 NADP + CO2 + Myristoyl-ACP + ACP → 2 NADPH + 2 H+ + Dodecanoyl-ACP + Malonyl-acyl-carrierprotein-  (cytosol)

10. dodecanoyl-[acyl-carrier-protein]:malonyl-[acyl-carrier-protein] C-acyltransferase (decarboxylating), EC 2.3.1.179, 2.3.1.180, 2.3.1.41
   Dodecanoyl-ACP + Malonyl-acyl-carrierprotein- → CO2 + 3-oxotetradecanoyl-acp + ACP  (cytosol)
   Genes: TOPB45_RS00435 and TOPB45_RS06705 and TOPB45_RS00080

11. (3R)-3-Hydroxytetradecanoyl-[acyl-carrier-protein]:NADP+ oxidoreductase, EC 1.1.1.100, 2.3.1.85, 2.3.1.86
   NADP + HMA ⇌ NADPH + 3-oxotetradecanoyl-acp  (cytosol)
   Genes: TOPB45_RS08205

12. hexanoyl-[acyl-carrier protein]:malonyl-[acyl-carrier-protein] C-acyltransferase (decarboxylating), EC 2.3.1.179, 2.3.1.180, 2.3.1.41
   H+ + Hexanoyl-ACP + Malonyl-acyl-carrierprotein- → CO2 + 3-oxooctanoyl-acp + ACP  (cytosol)
   Genes: TOPB45_RS00435 and TOPB45_RS06705 and TOPB45_RS00080

13. (3R)-3-Hydroxyoctanoyl-[acyl-carrier-protein]:NADP+ oxidoreductase, EC 1.1.1.100, 2.3.1.85, 2.3.1.86
   NADP + (R)-3-Hydroxyoctanoyl-[acyl-carrier protein] ⇌ NADPH + H+ + 3-oxooctanoyl-acp  (cytosol)
   Genes: TOPB45_RS08205

14. Decanoyl-[acyl-carrier protein]:malonyl-[acyl-carrier-protein] C-acyltransferase (decarboxylating), EC 2.3.1.179, 2.3.1.180, 2.3.1.41
   Decanoyl-ACP + Malonyl-acyl-carrierprotein- → CO2 + 3-oxododecanoyl-acp + ACP  (cytosol)
   Genes: TOPB45_RS00435 and TOPB45_RS06705 and TOPB45_RS00080

15. (3R)-3-Hydroxydodecanoyl-[acyl-carrier-protein]:NADP+ oxidoreductase, EC 1.1.1.100, 2.3.1.85, 2.3.1.86
   NADP + D-3-Hydroxydodecanoyl-[acp] ⇌ NADPH + 3-oxododecanoyl-acp  (cytosol)
   Genes: TOPB45_RS08205

16. Tetradecanoyl-[acyl-carrier protein]:malonyl-[acyl-carrier-protein] C-acyltransferase (decarboxylating), EC 2.3.1.179, 2.3.1.180, 2.3.1.41
   Myristoyl-ACP + Malonyl-acyl-carrierprotein- → CO2 + 3-oxohexadecanoyl-acp + ACP  (cytosol)
   Genes: TOPB45_RS00435 and TOPB45_RS06705 and TOPB45_RS00080

17. (3R)-3-Hydroxypalmitoyl-[acyl-carrier-protein]:NADP+ oxidoreductase, EC 1.1.1.100, 2.3.1.85, 2.3.1.86
   NADP + R-3-hydroxypalmitoyl-acyl-carrierprotein- ⇌ NADPH + 3-oxohexadecanoyl-acp  (cytosol)
   Genes: TOPB45_RS08205

18. Octanoyl-[acyl-carrier protein]:malonyl-[acyl-carrier-protein] C-acyltransferase (decarboxylating), EC 2.3.1.179, 2.3.1.180, 2.3.1.41
   Octanoyl-ACP + Malonyl-acyl-carrierprotein- → CO2 + 3-oxodecanoyl-acp + ACP  (cytosol)
   Genes: TOPB45_RS00435 and TOPB45_RS06705 and TOPB45_RS00080

19. (3R)-3-Hydroxydecanoyl-[acyl-carrier-protein]:NADP+ oxidoreductase, EC 1.1.1.100, 2.3.1.85, 2.3.1.86
   NADP + (R)-3-Hydroxydecanoyl-[acyl-carrier protein] ⇌ NADPH + H+ + 3-oxodecanoyl-acp  (cytosol)
   Genes: TOPB45_RS08205

20. fatty-acid--CoA ligase (hexadecenoate), peroxisomal
   ATP + CoA + hexadecenoate → PPi + AMP + Hexadecenoyl-CoA  (cytosol)
   Genes: TOPB45_RS06710 and TOPB45_RS06525

21. Palmitate:CoA ligase (AMP-forming), EC 6.2.1.3
   ATP + CoA + Palmitate → PPi + AMP + H+ + Palmitoyl-CoA  (cytosol)
   Genes: TOPB45_RS06710 and TOPB45_RS06525

Genes: TOPB45_RS00435, TOPB45_RS06705, TOPB45_RS00080, TOPB45_RS03700, TOPB45_RS06570, TOPB45_RS02445, TOPB45_RS03510, TOPB45_RS08205, TOPB45_RS06710, TOPB45_RS06525

Subsystem: Fatty acid biosynthesis